A KEGG organism pathway
Organism: Paraburkholderia phytofirmans OLGA172 (Prokaryotes > Bacteria > Betaproteobacteria > Paraburkholderia)
Genes are placed on KEGG's reference pathway by orthology. The organism may not use every step.

## Reactions
  L-Methionine => S-Adenosyl-L-methionine. Orthophosphate + Diphosphate + S-Adenosyl-L-methionine <=> ATP + L-Methionine + H2O (R00177, EC 2.5.1.6). Catalysed by S-adenosylmethionine synthetase: AYM40_00510.
  3-Dehydroshikimate => 3,5-Dehydroshikimate. 3-Dehydroshikimate + NADP+ <=> 3,5-Dehydroshikimate + NADPH + H+ (R12885, EC 1.1.1.25). Catalysed by shikimate dehydrogenase: aroE (AYM40_17780).

Name of this pathway: Biosynthesis of various plant secondary metabolites - Paraburkholderia phytofirmans OLGA172
KEGG pathway buz00999
Class: Metabolism > Biosynthesis of other secondary metabolites
